Cardiolipin Biosynthesis CL(16:0/i-19:0/i-21:0/i-24:0) (SMP0209127)

Organism: Homo sapiens
Category: Metabolic

Reactions among these elements:
1. Dihydroxyacetone phosphate + NADH => Glycerol 3-phosphate + NAD; catalyst: Glycerol-3-phosphate dehydrogenase [NAD(+)], cytoplasmic (GPD1)

Proteins:
Glycerol-3-phosphate dehydrogenase [NAD(+)], cytoplasmic (GPD1, P21695); 1-Acyl-sn-glycerol-3-phosphate acyltransferase epsilon (AGPAT5, Q9NUQ2); Phosphatidate cytidylyltransferase 2 (CDS2, O95674); CDP-diacylglycerol--glycerol-3-phosphate 3-phosphatidyltransferase, mitochondrial (PGS1, Q32NB8); Phosphatidylglycerophosphatase and protein-tyrosine phosphatase 1 (PTPMT1, Q8WUK0); Cardiolipin synthase (CRLS1, Q9UJA2); Glycerol-3-phosphate acyltransferase

Genes in the diagram:
GPAM

Metabolites:
CDP-DG(16:0/i-19:0); CDP-DG(i-21:0/i-24:0); Coenzyme A; Cytidine monophosphate; Cytidine triphosphate; Dihydroxyacetone phosphate; Glycerol 3-phosphate; Hydrogen Ion; Isononadecanoyl-CoA; LysoPA(16:0/0:0); NAD; NADH; PA(16:0/i-19:0); PG(16:0/16:0); PGP(16:0/i-19:0); Phosphate; Pyrophosphate; Water

Description:
Cardiolipin (CL) is an important component of the inner mitochondrial membrane where it constitutes about 20% of the total lipid composition. It is essential for the optimal function of numerous enzymes that are involved in mitochondrial energy metabolism (Wikipedia). Cardiolipin biosynthesis occurs mainly in the mitochondria, but there also exists an alternative synthesis route for CDP-diacylglycerol that takes place in the endoplasmic reticulum. This second route may supplement this pathway. All membrane-localized enzymes are coloured dark green in the image. First, dihydroxyacetone phosphate (or glycerone phosphate) from glycolysis is used by the cytosolic enzyme glycerol-3-phosphate dehydrogenase [NAD(+)] to synthesize sn-glycerol 3-phosphate. Second, the mitochondrial outer membrane enzyme glycerol-3-phosphate acyltransferase esterifies an acyl-group to the sn-1 position of sn-glycerol 3-phosphate to form 1-acyl-sn-glycerol 3-phosphate (lysophosphatidic acid or LPA). Third, the enzyme 1-acyl-sn-glycerol-3-phosphate acyltransferase converts LPA into phosphatidic acid (PA or 1,2-diacyl-sn-glycerol 3-phosphate) by esterifying an acyl-group to the sn-2 position of the glycerol backbone. PA is then transferred to the inner mitochondrial membrane to continue cardiolipin synthesis. Fourth, magnesium-dependent phosphatidate cytidylyltransferase catalyzes the conversion of PA into CDP-diacylglycerol. Fifth, CDP-diacylglycerol--glycerol-3-phosphate 3-phosphatidyltransferase synthesizes phosphatidylglycerophosphate (PGP). Sixth, phosphatidylglycerophosphatase and protein-tyrosine phosphatase dephosphorylates PGP to form phosphatidylglycerol (PG). Last, cardiolipin synthase catalyzes the synthesis of cardiolipin by transferring a phosphatidyl group from a second CDP-diacylglycerol to PG. It requires a divalent metal cation cofactor.

References:
PMID 16678169, PMID 21173190, PMID 22409430, PMID 18238778, PMID 24549054, PMID 7772607, PMID 14702039, PMID 17974005